One subsystem of 699034.5 (emmamglass/PATHGENN), a genome-scale metabolic model of Clostridioides difficile BI1: 35 reactions.
The model file names no subsystems; reactions are grouped by the subsystem or pathway that their identifiers have in BiGG, VMH, KEGG or MetaCyc, so a group may be only a fragment of its pathway.

1. Nicotinamide Transport
   Nicotinamide [extracellular] => Nicotinamide [cytosol]

2. magnesium transport in/out via permease (no H+), EC 1.A.35.-.-
   Mg [extracellular] => Mg [cytosol]

3. L-tyrosine transport via diffusion (extracellular to periplasm)
   L-Tyrosine [extracellular] => L-Tyrosine [cytosol]

4. chloride (Cl-1) transport via diffusion (extracellular to periplasm)
   Cl- [extracellular] => Cl- [cytosol]

5. Potassium uptake, EC 1.A.1.-.-
   K+ [extracellular] => K+ [cytosol]

6. phosphate transport via diffusion (extracellular to periplasm)
   Phosphate [extracellular] => Phosphate [cytosol]

7. L-cysteine transport via diffusion (extracellular to periplasm)
   L-Cysteine [extracellular] => L-Cysteine [cytosol]

8. manganese transport in via permease (no H+)
   Mn2+ [extracellular] => Mn2+ [cytosol]

9. Folate Transport (Plasma Membrane)
   Folate [extracellular] => Folate [cytosol]

10. L-Leucine Transport In Via Sodium Symport
   L-Leucine [extracellular] + Na+ [extracellular] => L-Leucine [cytosol] + Na+ [cytosol]

11. Riboflavin permease
   Riboflavin [extracellular] => Riboflavin [cytosol]

12. Hypoxanthine transport via diffusion (extracellular to periplasm)
   HYXN [extracellular] => HYXN [cytosol]

13. tryptophan uptake
   L-Tryptophan [extracellular] => L-Tryptophan [cytosol]

14. L-isoleucine transport via diffusion (extracellular to periplasm)
   L-Isoleucine [extracellular] => L-Isoleucine [cytosol]

15. Vitamin B6 Transport (Plasma Membrane)
   Pyridoxol [extracellular] => Pyridoxol [cytosol]

16. Trans-Rxnbwi-115362.Ce.Maizeexp.Val_Val
   L-Valine [extracellular] => L-Valine [cytosol]

17. L-leucine transport via diffusion (extracellular to periplasm)
   L-Leucine [extracellular] => L-Leucine [cytosol]

18. TRANS-RXN0-240.cp
   BIOT [extracellular] => BIOT [cytosol]

19. calcium (Ca+2) transport via diffusion (extracellular to periplasm)
   Ca2+ [extracellular] => Ca2+ [cytosol]

20. L-histidine transport via diffusion (extracellular to periplasm)
   L-Histidine [extracellular] => L-Histidine [cytosol]

21. Trans-Rxnavi-26433.Ce.Brachyexp.2-Deoxyribose_2-Deoxyribose
   Thyminose [extracellular] => Thyminose [cytosol]

22. L-lysine transport via diffusion (extracellular to periplasm)
   L-Lysine [extracellular] => L-Lysine [cytosol]

23. -
   L-Glutamate [extracellular] + L-Proline [extracellular] => L-Glutamate [cytosol] + L-Proline [cytosol]

24. Pantothenate transport via diffusion (extracellular to periplasm)
   PAN [extracellular] => PAN [cytosol]

25. cytosine transport via diffusion (extracellular to periplasm)
   Cytosine [extracellular] => Cytosine [cytosol]

26. L-methionine transport via diffusion (extracellular to periplasm)
   L-Methionine [extracellular] => L-Methionine [cytosol]

27. L-arginine transport via diffusion
   L-Arginine [extracellular] => L-Arginine [cytosol]

28. cobalt (Co+2) transport via diffusion (extracellular to periplasm)
   Co2+ [extracellular] => Co2+ [cytosol]

29. Trans-Rxnbwi-115362.Ce.Maizeexp.Asn_Asn
   L-Asparagine [extracellular] => L-Asparagine [cytosol]

30. L-phenylalanine transport via diffusion (extracellular to periplasm)
   L-Phenylalanine [extracellular] => L-Phenylalanine [cytosol]

31. glucose transport via diffusion (extracellular to periplasm)
   D-Glucose [extracellular] => D-Glucose [cytosol]

32. L-glutamine transport via diffusion (extracellular to periplasm)
   L-Glutamine [extracellular] => L-Glutamine [cytosol]

33. Trans-Rxnbwi-115362.Ce.Maizeexp.Gly_Gly
   Glycine [extracellular] => Glycine [cytosol]

34. L-threonine  via sodium symport (periplasm)
   L-Threonine [extracellular] + Na+ [extracellular] => L-Threonine [cytosol] + Na+ [cytosol]

35. L-serine via sodium symport (periplasm)
   L-Serine [extracellular] + Na+ [extracellular] => L-Serine [cytosol] + Na+ [cytosol]

Subsystem: Transport